Glyoxylate and dicarboxylate metabolism - Actinomyces sp. HMT 175
KEGG pathway achn00630
Organism: Actinomyces sp. HMT 175 (Prokaryotes > Bacteria > Actinomycetota > Actinomyces)
Projected from a reference pathway through KEGG orthologs, so not all of it need apply to this organism.
Only part of this genome's gene assignments is listed here.
Class: Metabolism > Carbohydrate metabolism

## Reactions
  Glycine => L-Serine. 5,10-Methylenetetrahydrofolate + Glycine + H2O <=> Tetrahydrofolate + L-Serine (R00945, EC 2.1.2.1). Catalysed by glycine hydroxymethyltransferase: JJJ14_03655.
  Glycine => Ammonia. Glycine + Tetrahydrofolate + NAD+ <=> 5,10-Methylenetetrahydrofolate + Ammonia + CO2 + NADH + H+ (R01221, EC 1.4.1.27). Catalysed by glycine cleavage system P protein (glycine dehydrogenase): gcvP (JJJ14_04690); dihydrolipoyl dehydrogenase: lpdA (JJJ14_07000); glycine cleavage system H protein: gcvH (JJJ14_04680).
  Citrate <=> cis-Aconitate. Citrate <=> cis-Aconitate + H2O (R01325, EC 4.2.1.3). Catalysed by aconitate hydratase A / 2-methylisocitrate dehydratase: acnA (JJJ14_05735).
  cis-Aconitate <=> Isocitrate. Isocitrate <=> cis-Aconitate + H2O (R01900, EC 4.2.1.3). Catalysed by aconitate hydratase A / 2-methylisocitrate dehydratase: acnA.
  D-Glycerate => 2-Phospho-D-glycerate. D-Glycerate + ATP <=> 2-Phospho-D-glycerate + ADP (R08572, EC 2.7.1.165). Catalysed by glycerate 2-kinase: JJJ14_00725, JJJ14_07280.
  N-Formylderivatives => Formate. 10-Formyltetrahydrofolate + H2O <=> Formate + Tetrahydrofolate (R00944, EC 3.5.1.10). Catalysed by formyltetrahydrofolate deformylase: purU (JJJ14_03620).
